SRR9219897.asm1 (Gibbons-Lab/2021_microbiome_course_data): Transport, Outer Membrane
Organism: an organism or community that the file does not name
24 reactions.
The model file names no subsystems; reactions are grouped by the subsystem or pathway that their identifiers have in BiGG, VMH, KEGG or MetaCyc, so a group may be only a fragment of its pathway.

reaction | equation | compartment | EC | gene rule | PMID
1,4-alpha-D-glucan transport via diffusion (extracellular to periplasm) irreversible | 1,4-alpha-D-glucan [extracellular space] → 1,4-alpha-D-glucan [periplasm] | several | 2.4.1.161 | - | -
2 5 diketo D gluconate transport via diffusion  extracellular to periplasm | 2,5-diketo-D-gluconate [extracellular space] ⇌ 2,5-diketo-D-gluconate [periplasm] | several | - | - | -
Ketogluconate transport via diffusion  extracellular to periplasm | 2-Dehydro-D-gluconate [extracellular space] ⇌ 2-Dehydro-D-gluconate [periplasm] | several | - | - | -
3-methylbutanoic acid transport via diffusion (extracellular to periplasm) | 3-Methylbutanoic acid [extracellular space] ⇌ 3-Methylbutanoic acid [periplasm] | several | - | - | -
Protocatechuate outher membrane transport | 3,4-Dihydroxybenzoate [extracellular space] ⇌ 3,4-Dihydroxybenzoate [periplasm] | several | - | - | -
P-aminobenzoyl glutamate transport via diffusion (extracellular to periplasm) | 4-aminobenzoyl-glutamate [extracellular space] ⇌ 4-aminobenzoyl-glutamate [periplasm] | several | - | - | -
4-Hydroxybenzoate transport (extracellular) | 4-Hydroxybenzoate [extracellular space] ⇌ 4-Hydroxybenzoate [periplasm] | several | - | - | -
4 Oxopentanoate transport via diffusion | 4 Oxopentanoate [extracellular space] ⇌ 4 Oxopentanoate [periplasm] | several | - | - | -
D amino valeric acid transport via diffusion  extracellular to periplasm | 5-Aminopentanoate [extracellular space] ⇌ 5-Aminopentanoate [periplasm] | several | - | - | -
Adenosine transport via diffusion (extracellular to periplasm) | Adenosine [extracellular space] ⇌ Adenosine [periplasm] | several | - | - | -
Cellulose export system | Cellulose (n=4 repeating units) [periplasm] → Cellulose (n=4 repeating units) [extracellular space] | several | - | - | -
Deoxyadenosine transport via diffusion (extracellular to periplasm) | Deoxyadenosine [extracellular space] ⇌ Deoxyadenosine [periplasm] | several | - | - | -
Deoxycytidine transport via diffusion (extracellular to periplasm) | Deoxycytidine [extracellular space] ⇌ Deoxycytidine [periplasm] | several | - | - | -
Deoxyuridine transport via diffusion (extracellular to periplasm) | Deoxyuridine [extracellular space] ⇌ Deoxyuridine [periplasm] | several | - | - | -
Ferric-dicitrate transport via ton system (extracellular) | Fe(III)dicitrate [extracellular space] + H+ [periplasm] → Fe(III)dicitrate [periplasm] + H+ [cytosol] | several | - | - | -
Fe-enterobactin transport via ton system (extracellular) | Fe-enterobactin [extracellular space] + H+ [periplasm] → Fe-enterobactin [periplasm] + H+ [cytosol] | several | - | - | -
Bicarbonate transport via diffusion (extracellular to periplasm) | Bicarbonate [extracellular space] ⇌ Bicarbonate [periplasm] | several | - | - | -
Indole 3 acetate transport  exterior | Indole 3 acetate [periplasm] ⇌ Indole 3 acetate [extracellular space] | several | - | - | -
Inosine transport via diffusion (extracellular to periplasm) | Inosine [extracellular space] ⇌ Inosine [periplasm] | several | - | - | -
MaltoseMaltotriose transport via diffusion (extracellular to periplasm) irreversible | Maltose [extracellular space] → Maltose [periplasm] | several | - | - | -
Phenylethanol transport difusion | Phenylethyl alcohol [extracellular space] ⇌ Phenylethyl alcohol [periplasm] | several | - | - | -
Salmochelin S4 Fe III transport via ton system extracellular | H+ [periplasm] + Salmochelin-S4-Fe-III [extracellular space] → H+ [cytosol] + Salmochelin-S4-Fe-III [periplasm] | several | - | - | -
Trinitrotoluene transport via diffusion  extracellular to periplasm  irreversible | 2 4 6 Trinitrotoluene [extracellular space] → 2 4 6 Trinitrotoluene [periplasm] | several | - | - | -
Uridine transport via diffusion (extracellular to periplasm) | Uridine [extracellular space] ⇌ Uridine [periplasm] | several | - | - | -